Methionine Metabolism in an organism or community that the file does not name
Subsystem of ModelinRefCondition_1pyr5c_c (bgoli/cbmpy-dev), a genome-scale metabolic model of an organism or community that the file does not name. It holds 5 reactions.
The model file names no subsystems; reactions are grouped by the subsystem or pathway that their identifiers have in BiGG, VMH, KEGG or MetaCyc, so a group may be only a fragment of its pathway.

1. homoserine O-trans-acetylase (HSERTA), EC 2.3.1.31
   Acetyl-CoA + L-Homoserine -> CoA + O Acetyl L homoserine  (cytosol)

2. adenosylhomocysteinase (AHCi), EC 3.3.1.1
   H2O + S-Adenosyl-L-homocysteine -> Adenosine + L-Homocysteine  (cytosol)

3. methionine synthase irreversible (METS), EC 2.1.1.13
   L-Homocysteine + 5-Methyltetrahydrofolate -> H+ + 5,6,7,8-Tetrahydrofolate + L-Methionine  (cytosol)

4. methionine adenosyltransferase (METAT), EC 2.5.1.6
   ATP + H2O + L-Methionine -> Diphosphate + Phosphate + S-Adenosyl-L-methionine  (cytosol)

5. cystathionine b-lyase (CYSTL), EC 4.4.1.8
   H2O + L-Cystathionine -> Pyruvate + L-Homocysteine + Ammonium  (cytosol)